Cardiolipin Biosynthesis CL(a-13:0/i-12:0/i-16:0/a-15:0)[rac] (SMP0430814)

Organism: Mus musculus
Category: Metabolite Pathway / Metabolic

Description
Cardiolipin (CL) is an important component of the inner mitochondrial membrane where it constitutes about 20% of the total lipid composition. It is essential for the optimal function of numerous enzymes that are involved in mitochondrial energy metabolism (Wikipedia). Cardiolipin biosynthesis occurs mainly in the mitochondria, but there also exists an alternative synthesis route for CDP-diacylglycerol that takes place in the endoplasmic reticulum. This second route may supplement this pathway. All membrane-localized enzymes are coloured dark green in the image. First, dihydroxyacetone phosphate (or glycerone phosphate) from glycolysis is used by the cytosolic enzyme glycerol-3-phosphate dehydrogenase [NAD(+)] to synthesize sn-glycerol 3-phosphate. Second, the mitochondrial outer membrane enzyme glycerol-3-phosphate acyltransferase esterifies an acyl-group to the sn-1 position of sn-glycerol 3-phosphate to form 1-acyl-sn-glycerol 3-phosphate (lysophosphatidic acid or LPA). Third, the enzyme 1-acyl-sn-glycerol-3-phosphate acyltransferase converts LPA into phosphatidic acid (PA or 1,2-diacyl-sn-glycerol 3-phosphate) by esterifying an acyl-group to the sn-2 position of the glycerol backbone. PA is then transferred to the inner mitochondrial membrane to continue cardiolipin synthesis. Fourth, magnesium-dependent phosphatidate cytidylyltransferase catalyzes the conversion of PA into CDP-diacylglycerol. Fifth, CDP-diacylglycerol--glycerol-3-phosphate 3-phosphatidyltransferase synthesizes phosphatidylglycerophosphate (PGP). Sixth, phosphatidylglycerophosphatase and protein-tyrosine phosphatase dephosphorylates PGP to form phosphatidylglycerol (PG). Last, cardiolipin synthase catalyzes the synthesis of cardiolipin by transferring a phosphatidyl group from a second CDP-diacylglycerol to PG. It requires a divalent metal cation cofactor.

Proteins
Glycerol-3-phosphate dehydrogenase [NAD(+)], cytoplasmic (Gpd1, P13707); Glycerol-3-phosphate dehydrogenase [NAD(+)], cytoplasmic (Gpd1, Q5DTS5); 1-Acyl-sn-glycerol-3-phosphate acyltransferase epsilon (Agpat5, Q9D1E8); 1-acyl-sn-glycerol-3-phosphate acyltransferase epsilon (Agpat5, Q8CGN6); Phosphatidate cytidylyltransferase 2 (Cds2, Q99L43); Phosphatidate cytidylyltransferase 2 (Cds2, Q6NSU1); CDP-diacylglycerol--glycerol-3-phosphate 3-phosphatidyltransferase, mitochondrial (Pgs1, Q8BHF7); CDP-diacylglycerol--glycerol-3-phosphate 3-phosphatidyltransferase, mitochondrial (Pgs1, Q8R4R7); Phosphatidylglycerophosphatase and protein-tyrosine phosphatase 1 (Ptpmt1, Q66GT5); Phosphatidylglycerophosphatase and protein-tyrosine phosphatase 1 (Ptpmt1, Q9D622); Glycerol-3-phosphate acyltransferase; Cardiolipin synthase

Genes in the diagram
Gpam, Crls1

Metabolites
Anteisotridecanoyl-CoA; CDP-DG(a-13:0/i-12:0); CDP-DG(i-16:0/a-15:0); Coenzyme A; Cytidine monophosphate; Cytidine triphosphate; Dihydroxyacetone phosphate; Glycerol 3-phosphate; Hydrogen Ion; Isododecanoyl-CoA; LysoPA(a-13:0/0:0); NAD; NADH; PA(a-13:0/i-12:0); PG(16:0/16:0); PGP(a-13:0/i-12:0); Phosphate; Pyrophosphate; Water

Reactions among these elements
1. Dihydroxyacetone phosphate + NADH => Glycerol 3-phosphate + NAD; enzyme: Glycerol-3-phosphate dehydrogenase [NAD(+)], cytoplasmic (Gpd1)
2. Anteisotridecanoyl-CoA + Glycerol 3-phosphate => Coenzyme A + LysoPA(a-13:0/0:0); enzyme: Glycerol-3-phosphate acyltransferase
3. LysoPA(a-13:0/0:0) + Isododecanoyl-CoA => PA(a-13:0/i-12:0) + Coenzyme A; enzyme: 1-Acyl-sn-glycerol-3-phosphate acyltransferase epsilon
4. Cytidine triphosphate + PA(a-13:0/i-12:0) => Pyrophosphate + CDP-DG(a-13:0/i-12:0); enzyme: Phosphatidate cytidylyltransferase 2
5. CDP-DG(a-13:0/i-12:0) + Glycerol 3-phosphate => PGP(a-13:0/i-12:0) + Cytidine monophosphate; enzyme: CDP-diacylglycerol--glycerol-3-phosphate 3-phosphatidyltransferase, mitochondrial

References
PMID 3027100, PMID 3755721, PMID 3015943, PMID 1721057, PMID 16682971, PMID 16141072